One subsystem of I48 (AGStecher/OMM12-Resource), a genome-scale metabolic model of Bacteroides caecimuris: 21 reactions and 1 gene.

1. ATP:2'-deoxy-5-hydroxymethylcytidine-5'-diphosphate phosphotransferase, EC 2.7.4.6
   ATP + 2'-Deoxy-5-hydroxymethylcytidine-5'-diphosphate ⇌ ADP + 2'-Deoxy-5-hydroxymethylcytidine-5'-triphosphate  (cytosol)

2. ATP:UDP phosphotransferase, EC 2.7.4.6
   ATP + UDP ⇌ ADP + UTP  (cytosol)

3. Anaerobic Uridine desoxribonucleotide-triphosphate reductase, EC 1.1.98.6
   H+ + Formate + UTP → CO2 + H2O + dUTP  (cytosol)
   Genes: QQR16709_1

4. ATP:dUDP phosphotransferase, EC 2.7.4.6
   ATP + dUDP ⇌ ADP + dUTP  (cytosol)

5. ATP:GDP phosphotransferase, EC 2.7.4.6
   ATP + GDP ⇌ ADP + GTP  (cytosol)

6. ATP:nucleoside-diphosphate phosphotransferase, EC 2.7.4.6
   ATP + NDP ⇌ ADP + NTP  (cytosol)

7. ATP:CDP phosphotransferase, EC 2.7.4.6
   ATP + CDP ⇌ ADP + CTP  (cytosol)

8. Anaerobic Cytosine desoxribonucleotide-triphosphate reductase, EC 1.1.98.6
   H+ + Formate + CTP → CO2 + H2O + dCTP  (cytosol)
   Genes: QQR16709_1

9. ATP:dCDP phosphotransferase, EC 2.7.4.6
   ATP + dCDP ⇌ ADP + dCTP  (cytosol)

10. ATP:IDP phosphotransferase, EC 2.7.4.6
   ATP + IDP ⇌ ADP + ITP  (cytosol)

11. ATP:dTDP phosphotransferase, EC 2.7.4.6
   ATP + dTDP ⇌ ADP + TTP  (cytosol)

12. ATP:dIDP phosphotransferase, EC 2.7.4.6
   ATP + dIDP ⇌ ADP + dITP  (cytosol)

13. Anaerobic Adenosine desoxribonucleotide-triphosphate reductase, EC 1.1.98.6
   H+ + ATP + Formate → CO2 + H2O + dATP  (cytosol)
   Genes: QQR16709_1

14. ATP:dADP phosphotransferase, EC 2.7.4.6
   ATP + dADP ⇌ ADP + dATP  (cytosol)

15. Anaerobic Guanine desoxribonucleotide-triphosphate reductase, EC 1.1.98.6
   H+ + Formate + GTP → CO2 + H2O + dGTP  (cytosol)
   Genes: QQR16709_1

16. ATP:dGDP phosphotransferase, EC 2.7.4.6
   ATP + dGDP ⇌ ADP + dGTP  (cytosol)

17. 2'-Deoxyadenosine 5'-diphosphate:oxidized-thioredoxin 2'-oxidoreductase, EC 1.17.4.1
   ADP + trdrd → H2O + dADP + trdox  (cytosol)

18. 2'-Deoxyribonucleoside diphosphate:oxidized-thioredoxin 2'-oxidoreductase, EC 1.17.4.1
   H2O + trdox + 2'-Deoxyribonucleoside diphosphate ⇌ trdrd + Ribonucleoside diphosphate  (cytosol)

19. 2'-Deoxyguanosine 5'-diphosphate:oxidized-thioredoxin 2'-oxidoreductase, EC 1.17.4.1
   GDP + trdrd → H2O + dGDP + trdox  (cytosol)

20. 2'-Deoxyuridine 5'-diphosphate:oxidized-thioredoxin 2'-oxidoreductase, EC 1.17.4.1
   UDP + trdrd → H2O + dUDP + trdox  (cytosol)

21. 2'-Deoxycytidine diphosphate:oxidized-thioredoxin 2'-oxidoreductase, EC 1.17.4.1
   CDP + trdrd → H2O + dCDP + trdox  (cytosol)

Subsystem: adenosine deoxyribonucleotides de novo biosynthesis II